Transport, Vacuolar in an organism or community that the file does not name
Subsystem of Veith2015 - Genome-scale metabolic model of Enterococcus faecalis V583 (Clem-Jos/pairwise_tool_comp), a genome-scale metabolic model of an organism or community that the file does not name. It holds 8 reactions and 6 genes.
The model file names no subsystems; reactions are grouped by the subsystem or pathway that their identifiers have in BiGG, VMH, KEGG or MetaCyc, so a group may be only a fragment of its pathway.

reaction | equation | compartment | EC | gene rule | PMID
TYRt6: L-tyrosine transport in/out via proton symport | h e [extracellular] + tyr L e [extracellular] <-> h c [cytoplasm] + tyr L c [cytoplasm] | several | - | COBRAProtein231 | -
ILEt6: L-isoeucine transport in/out via proton symport | h e [extracellular] + ile L e [extracellular] <-> h c [cytoplasm] + ile L c [cytoplasm] | several | - | COBRAProtein263 or (COBRAProtein264 and COBRAProtein265) or COBRAProtein226 | -
ASNt6: L-asparagine transport in/out via proton symport | asn L e [extracellular] + h e [extracellular] <-> asn L c [cytoplasm] + h c [cytoplasm] | several | - | unknown gene | -
LYSt6: L-lysine transport in/out via proton symport | h e [extracellular] + lys L e [extracellular] <-> h c [cytoplasm] + lys L c [cytoplasm] | several | - | COBRAProtein451 | -
LEUt6: L-leucine transport in/out via proton symport | h e [extracellular] + leu L e [extracellular] <-> h c [cytoplasm] + leu L c [cytoplasm] | several | - | COBRAProtein263 or (COBRAProtein264 and COBRAProtein265) or COBRAProtein226 | -
HISt6: L-histidine transport in via proton symport | h e [extracellular] + his L e [extracellular] <-> h c [cytoplasm] + his L c [cytoplasm] | several | - | unknown gene | -
GLNt6: L-glutamine transport via permease | gln L e [extracellular] + h e [extracellular] <-> gln L c [cytoplasm] + h c [cytoplasm] | several | - | - | -
ARGt6: L-arginine transport via permease | arg L e [extracellular] + h e [extracellular] <-> arg L c [cytoplasm] + h c [cytoplasm] | several | - | - | -

Genes: COBRAProtein231, COBRAProtein263, COBRAProtein264, COBRAProtein265, COBRAProtein226, COBRAProtein451